One subsystem of Path2Models BMID000000141582, a genome-scale metabolic model of Polaromonas naphthalenivorans (strain CJ2): 1 reaction and 1 gene.
The model assigns no subsystems; reactions are grouped by the KEGG pathway of their KEGG reaction, so a group may be only a fragment of its pathway. Arrows are two-way because the pipeline did not curate directions.

1. S-Adenosyl-L-methionine:thiopurine S-methyltransferase, EC 2.1.1.67
   H(+) + 6-methylthiopurine + S-adenosyl-L-homocysteine ⇌ purine-6-thiol + S-adenosyl-L-methionine  (intracellular)
   Genes: MetaCyc_GJ8X_4801_MONOMER

Subsystem: Drug metabolism - other enzymes